# Lipoarabinomannan (LAM) biosynthesis - Mycobacterium sp. MS1601
KEGG pathway myw00571
Organism: Mycobacterium sp. MS1601 (Prokaryotes > Bacteria > Actinomycetota > Mycobacterium)
The steps and any description are KEGG's general ones. This genome's genes are matched to them by orthology.
Only part of this genome's gene assignments is listed here.
Class: Metabolism > Glycan biosynthesis and metabolism

Lipoarabinomannan (LAM), as well as structurally related lipomannan (LM) and phosphatidylinositol mannosides (PIMs), are major glycolipids found on the mycobacterial cell wall. LAM is synthesized from phosphatidylinositol (PI) and in a biochemical pathway of PI => PIMs => LM =>LAM. Structually, LAM and LM are an extension of PIMs containing an alpha1,6-linked mannan core with alpha1,2-monomannose side chains. The mannan core of LAM is in turn arabinosylated by a linear alpha1,5-linked Araf backbone, punctutated by alpha1,3-linked branching. LAM can be substituted by several capping motifs, which determine the ability of LAM to modulate the immune response through the interaction with different receptors containing C-type lectins (map04625). It has been shown that the immunomodulatory properties of LAM and related glycolipids contribute to the survival of Mycobacteriaum tuberculosis, the causative agent of tuberculosis (map05152).

## Reactions
- Triacylated phosphatidyl-myo-inositol monomannoside => Triacylated phosphatidyl-myo-inositol dimannoside. GDP-D-mannose + Triacylated phosphatidyl-myo-inositol monomannoside <=> GDP + Triacylated phosphatidyl-myo-inositol dimannoside (R12041, EC 2.4.1.346). Catalysed by phosphatidyl-myo-inositol dimannoside synthase: BVC93_23170.
- Phosphatidyl-myo-inositol monomannoside => Phosphatidyl-myo-inositol dimannoside. GDP-D-mannose + Phosphatidyl-myo-inositol monomannoside <=> GDP + Phosphatidyl-myo-inositol dimannoside (R12040, EC 2.4.1.346). Catalysed by phosphatidyl-myo-inositol dimannoside synthase: BVC93_23170.

## Other genes on the map
- BVC93_11135: arabinofuranosyltransferase [K13687; EC 2.4.2.-]
- BVC93_29480: arabinofuranan 3-O-arabinosyltransferase [K16647; EC 2.4.2.47]
